Lactobacillus rhamnosus GG ATCC 53103 (Tjmoutinho/Lactobacillus): Folate biosynthesis
Organism: Lacticaseibacillus rhamnosus GG
4 reactions and 2 genes.
The model file names no subsystems; reactions are grouped by the subsystem or pathway that their identifiers have in BiGG, VMH, KEGG or MetaCyc, so a group may be only a fragment of its pathway.

1. 5,6,7,8-tetrahydrobiopterin:NAD+ oxidoreductase, EC 1.5.1.34, 1.6.99.7
   NADH + H+ + Dihydrobiopterin <=> NAD + Tetrahydrobiopterin  (cytosol)
   Genes: 568703_._30_._peg_._1429

2. 5,6,7,8-tetrahydrobiopterin:NADP+ oxidoreductase, EC 1.5.1.34
   NADPH + H+ + Dihydrobiopterin <=> NADP + Tetrahydrobiopterin  (cytosol)
   Genes: 568703_._30_._peg_._1429

3. 7,8-dihydropteroate:L-glutamate ligase (ADP-forming), EC 6.3.2.12, 6.3.2.17
   ATP + L-Glutamate + Dihydropteroate => ADP + Phosphate + H+ + Dihydrofolate  (cytosol)
   Genes: 568703_._30_._peg_._1256 and 568703_._30_._peg_._1256

4. Tetrahydrofolate:L-glutamate gamma-ligase (ADP-forming), EC 6.3.2.17
   ATP + L-Glutamate + Tetrahydrofolate => ADP + Phosphate + H+ + THF-L-glutamate  (cytosol)
   Genes: 568703_._30_._peg_._1256 and 568703_._30_._peg_._1256